Path2Models BMID000000141264: Fructose and mannose metabolism
Organism: Acetobacter pasteurianus IFO 3283-12
10 reactions and 7 genes.
The model assigns no subsystems; reactions are grouped by the KEGG pathway of their KEGG reaction, so a group may be only a fragment of its pathway. Arrows are two-way because the pipeline did not curate directions.

1. D-fructose-1,6-bisphosphate D-glyceraldehyde-3-phosphate-lyase (glycerone-phosphate-forming) (MNXR2184_i), EC 4.1.2.13
   D-fructofuranose 1,6-bisphosphate(4-) <=> D-glyceraldehyde 3-phosphate + glycerone phosphate  (intracellular)
   Genes: APA12_02600

2. D-glyceraldehyde-3-phosphate aldose-ketose-isomerase (MNXR5115_i), EC 5.3.1.1
   glycerone phosphate <=> D-glyceraldehyde 3-phosphate  (intracellular)
   Genes: APA12_12250

3. D-Fructose 1-phosphate D-glyceraldehyde-3-phosphate-lyase (MNXR2185_i), EC 4.1.2.13
   D-glyceraldehyde + glycerone phosphate <=> D-fructofuranose 1-phosphate(2-)  (intracellular)
   Genes: APA12_02600

4. D-Fructose-1,6-bisphosphate 1-phosphohydrolase (MNXR39683_i), EC 3.1.3.11
   H2O + D-fructofuranose 1,6-bisphosphate(4-) <=> beta-D-fructofuranose 6-phosphate(2-) + phosphate  (intracellular)
   Genes: APA12_21350

5. ATP:D-fructose 6-phosphotransferase (MNXR35952_i), EC 2.7.1.1, 2.7.1.4
   H(+) + ADP + beta-D-fructofuranose 6-phosphate(2-) <=> beta-D-fructofuranose + ATP  (intracellular)
   Genes: APA12_14900

6. D-Mannitol:NAD+ 2-oxidoreductase (MNXR56588_i), EC 1.1.1.11, 1.1.1.67
   H(+) + NADH(2-) + beta-D-fructofuranose <=> D-mannitol + NAD(+)  (intracellular)
   Genes: APA12_10290

7. D-mannose-6-phosphate aldose-ketose-isomerase (MNXR35641_i), EC 5.3.1.8
   beta-D-fructofuranose 6-phosphate(2-) <=> D-mannopyranose 6-phosphate(2-)  (intracellular)
   Genes: APA12_06900

8. D-mannose 6-phosphate 1,6-phosphomutase (MNXR4351_i), EC 5.4.2.8
   alpha-D-mannose 1-phosphate(2-) <=> D-mannopyranose 6-phosphate(2-)  (intracellular)
   Genes: APA12_11180

9. ATP:D-fructose-6-phosphate 1-phosphotransferase (MNXR39694_i), EC 2.7.1.11
   H(+) + D-fructofuranose 1,6-bisphosphate(4-) + ADP <=> ATP + beta-D-fructofuranose 6-phosphate(2-)  (intracellular)
   Genes: APA12_21350

10. diphosphate:D-fructose-6-phosphate 1-phosphotransferase (MNXR39690_i), EC 2.7.1.90
   H(+) + D-fructofuranose 1,6-bisphosphate(4-) + phosphate <=> diphosphate(3-) + beta-D-fructofuranose 6-phosphate(2-)  (intracellular)
   Genes: APA12_21350

Genes: APA12_02600, APA12_12250, APA12_21350, APA12_10290, APA12_14900, APA12_06900, APA12_11180